Rhodosporidium toruloides-GEM_v1.3.0 (SysBioChalmers/MESBcourse): Phenylalanine, tyrosine and tryptophan biosynthesis
Organism: Rhodotorula toruloides NP11
46 reactions and 18 genes.
The model file names no subsystems; reactions are grouped by the subsystem or pathway that their identifiers have in BiGG, VMH, KEGG or MetaCyc, so a group may be only a fragment of its pathway.

reaction | equation | compartment | EC | gene rule | PMID
2-deoxy-D-arabino-heptulosonate 7-phosphate synthetase | 0.100005 prot_M7WS43 [cytoplasm] + D-erythrose 4-phosphate [mitochondrion] + H2O [mitochondrion] + phosphoenolpyruvate [mitochondrion] => 7-phospho-2-dehydro-3-deoxy-D-arabino-heptonic acid [mitochondrion] + phosphate [mitochondrion] | several | 2.5.1.54 | RHTO_02272 | -
2-deoxy-D-arabino-heptulosonate 7-phosphate synthetase | 0.0911293 prot_M7XJ78 [cytoplasm] + D-erythrose 4-phosphate [mitochondrion] + H2O [mitochondrion] + phosphoenolpyruvate [mitochondrion] => 7-phospho-2-dehydro-3-deoxy-D-arabino-heptonic acid [mitochondrion] + phosphate [mitochondrion] | several | 2.5.1.54 | RHTO_03757 | -
3-deoxy-D-arabino-heptulosonate 7-phosphate synthetase | 0.100005 prot_M7WS43 + D-erythrose 4-phosphate + H2O + phosphoenolpyruvate => 7-phospho-2-dehydro-3-deoxy-D-arabino-heptonic acid + phosphate | cytoplasm | 2.5.1.54 | RHTO_02272 | -
3-dehydroquinate synthase | 0.00197042 prot_M7XQ28 + 7-phospho-2-dehydro-3-deoxy-D-arabino-heptonic acid => 3-dehydroquinate + phosphate | cytoplasm | 1.1.1.25, 2.5.1.19, 2.7.1.71, 4.2.1.10, 4.2.3.4 | RHTO_01057 | -
3-dehydroquinate dehydratase | 0.158905 prot_M7XQ28 + 3-dehydroquinate => 3-dehydroshikimate + H2O | cytoplasm | 1.1.1.25, 2.5.1.19, 2.7.1.71, 4.2.1.10, 4.2.3.4 | RHTO_01057 | -
shikimate dehydrogenase | 0.149728 prot_M7XQ28 + 3-dehydroshikimate + H+ + NADPH => NADP(+) + shikimate | cytoplasm | 1.1.1.25, 2.5.1.19, 2.7.1.71, 4.2.1.10, 4.2.3.4 | RHTO_01057 | -
prephenate dehydrogenase (NADP) | 0.539375 prot_M7XE69 + NADP(+) + prephenate => 3-(4-hydroxyphenyl)pyruvate + carbon dioxide + NADPH | cytoplasm | 1.3.1.13 | RHTO_05944 | -
tyrosine transaminase | 0.0145748 prot_M7X6L8 + 3-(4-hydroxyphenyl)pyruvate + L-glutamate => 2-oxoglutarate + L-tyrosine | cytoplasm | 2.6.1.39, 2.6.1.57 | RHTO_00143 | -
2-aminoadipate transaminase (reversible) | 0.0516737 prot_M7XIA6 + 2-oxoglutarate + L-2-aminoadipate => 2-oxoadipic acid + L-glutamate | cytoplasm | 2.6.1.39, 2.6.1.57, 2.6.1.7 | RHTO_07353 | -
2-aminoadipate transaminase | 0.0093281 prot_M7XIA6 + 2-oxoadipic acid + L-glutamate => 2-oxoglutarate + L-2-aminoadipate | cytoplasm | 2.6.1.39, 2.6.1.57, 2.6.1.7 | RHTO_07353 | -
aspartate transaminase | 0.0257474 prot_M7WZC3 + 2-oxoglutarate + L-aspartate => L-glutamate + oxaloacetate | cytoplasm | 2.6.1.1 | RHTO_00425 | -
aspartate transaminase (reversible) | 0.0203673 prot_M7WZC3 + L-glutamate + oxaloacetate => 2-oxoglutarate + L-aspartate | cytoplasm | 2.6.1.1 | RHTO_00425 | -
L-erythro-4-hydroxyglutamate:2-oxoglutarate aminotransferase | 0.0423792 prot_M7WZC3 + 2-oxoglutarate + erythro-4-hydroxy-L-glutamic acid => 4-hydroxy-2-oxoglutarate + L-glutamate | cytoplasm | 2.6.1.1 | RHTO_00425 | -
histidinol-phosphate transaminase | 0.00395403 prot_M7X2E6 + 3-(imidazol-4-yl)-2-oxopropyl dihydrogen phosphate + L-glutamate => 2-oxoglutarate + L-histidinol phosphate | cytoplasm | 2.6.1.9 | RHTO_06254 | -
phenylalanine transaminase | 0.0145748 prot_M7X6L8 + 2-oxoglutarate + L-phenylalanine => keto-phenylpyruvate + L-glutamate | cytoplasm | 2.6.1.39, 2.6.1.57 | RHTO_00143 | -
phenylalanine transaminase (reversible) | 0.0145748 prot_M7X6L8 + keto-phenylpyruvate + L-glutamate => 2-oxoglutarate + L-phenylalanine | cytoplasm | 2.6.1.39, 2.6.1.57 | RHTO_00143 | -
phenylalanine transaminase | 0.0136083 prot_M7X1I9 + 2-oxoglutarate + L-phenylalanine => keto-phenylpyruvate + L-glutamate | cytoplasm | 2.6.1.39, 2.6.1.57 | RHTO_07034 | -
phenylalanine transaminase (reversible) | 0.0136083 prot_M7X1I9 + keto-phenylpyruvate + L-glutamate => 2-oxoglutarate + L-phenylalanine | cytoplasm | 2.6.1.39, 2.6.1.57 | RHTO_07034 | -
tryptophan transaminase | 0.0499706 prot_M7X6L8 + 2-oxoglutarate + L-tryptophan => indole-3-pyruvate + L-glutamate | cytoplasm | 2.6.1.39, 2.6.1.57 | RHTO_00143 | -
tyrosine transaminase | 0.0136083 prot_M7X1I9 + 3-(4-hydroxyphenyl)pyruvate + L-glutamate => 2-oxoglutarate + L-tyrosine | cytoplasm | 2.6.1.39, 2.6.1.57 | RHTO_07034 | -
tryptophan transaminase | 0.0466571 prot_M7X1I9 + 2-oxoglutarate + L-tryptophan => indole-3-pyruvate + L-glutamate | cytoplasm | 2.6.1.39, 2.6.1.57 | RHTO_07034 | -
tyrosine transaminase (reversible) | 0.0349794 prot_M7X6L8 + 2-oxoglutarate + L-tyrosine => 3-(4-hydroxyphenyl)pyruvate + L-glutamate | cytoplasm | 2.6.1.39, 2.6.1.57 | RHTO_00143 | -
tyrosine transaminase | 0.0106039 prot_M7X1I9 + 3-(4-hydroxyphenyl)pyruvate + L-alanine => L-tyrosine + pyruvate | cytoplasm | 2.6.1.57, 2.6.1.7 | RHTO_07034 | -
tyrosine transaminase (reversible) | 0.03266 prot_M7X1I9 + 2-oxoglutarate + L-tyrosine => 3-(4-hydroxyphenyl)pyruvate + L-glutamate | cytoplasm | 2.6.1.39, 2.6.1.57 | RHTO_07034 | -
tyrosine transaminase (reversible) | 0.03266 prot_M7X1I9 + L-tyrosine + pyruvate => 3-(4-hydroxyphenyl)pyruvate + L-alanine | cytoplasm | 2.6.1.57, 2.6.1.7 | RHTO_07034 | -
phenylalanine transaminase (reversible) | 0.0106039 prot_M7X1I9 + keto-phenylpyruvate + L-alanine => L-phenylalanine + pyruvate | cytoplasm | 2.6.1.57, 2.6.1.7 | RHTO_07034 | -
phenylalanine transaminase | 0.0136083 prot_M7X1I9 + L-phenylalanine + pyruvate => keto-phenylpyruvate + L-alanine | cytoplasm | 2.6.1.57, 2.6.1.7 | RHTO_07034 | -
tryptophan transaminase | 0.0466571 prot_M7X1I9 + keto-phenylpyruvate + L-tryptophan => indole-3-pyruvate + L-phenylalanine | cytoplasm | 2.6.1.57, 2.6.1.7 | RHTO_07034 | -
shikimate kinase | 0.115095 prot_M7XQ28 + ATP + shikimate => 3-phosphoshikimic acid + ADP + H+ | cytoplasm | 1.1.1.25, 2.5.1.19, 2.7.1.71, 4.2.1.10, 4.2.3.4 | RHTO_01057 | -
3-phosphoshikimate 1-carboxyvinyltransferase | 0.492606 prot_M7XQ28 + 3-phosphoshikimic acid + phosphoenolpyruvate => 5-O-(1-carboxyvinyl)-3-phosphoshikimic acid + phosphate | cytoplasm | 1.1.1.25, 2.5.1.19, 2.7.1.71, 4.2.1.10, 4.2.3.4 | RHTO_01057 | -
chorismate synthase | 14.0255 prot_M7WKX0 + 5-O-(1-carboxyvinyl)-3-phosphoshikimic acid => chorismate + phosphate | cytoplasm | 4.2.3.5 | RHTO_05784 | -
anthranilate synthase | 0.064686 prot_M7WRD1 + 0.0416144 prot_M7XM58 + chorismate + L-glutamine => anthranilate + H+ + L-glutamate + pyruvate | cytoplasm | 4.1.3.27 | RHTO_02730 and RHTO_02564 | -
anthranilate phosphoribosyltransferase | 2.63491 prot_M7XRP3 + anthranilate + PRPP => diphosphate + N-(5-phospho-beta-D-ribosyl)anthranilate | cytoplasm | 2.4.2.18 | RHTO_07763 | -
phosphoribosylanthranilate isomerase | 0.190575 prot_M7WRD1 + N-(5-phospho-beta-D-ribosyl)anthranilate => 1-(2-carboxyphenylamino)-1-deoxy-D-ribulose 5-phosphate | cytoplasm | 5.3.1.24 | RHTO_02564 | -
indole-3-glycerol-phosphate synthase | 2.23196 prot_M7WRD1 + 1-(2-carboxyphenylamino)-1-deoxy-D-ribulose 5-phosphate + H+ => 1-C-(indol-3-yl)glycerol 3-phosphate + carbon dioxide + H2O | cytoplasm | 4.1.1.48, 4.1.3.27 | RHTO_02564 | -
tryptophan synthase (indoleglycerol phosphate) | 0.436741 prot_M7XHQ6 + 1-C-(indol-3-yl)glycerol 3-phosphate + L-serine => glyceraldehyde 3-phosphate + H2O + L-tryptophan | cytoplasm | 4.2.1.20 | RHTO_04213 | -
tryptophan synthase (indoleglycerol phosphate) | 0.437841 prot_M7X7Q0 + 1-C-(indol-3-yl)glycerol 3-phosphate + L-serine => glyceraldehyde 3-phosphate + H2O + L-tryptophan | cytoplasm | 4.2.1.20 | RHTO_04214 | -
chorismate mutase | 2.4748e-05 prot_M7WHB3 + chorismate => prephenate | cytoplasm | 5.4.99.5 | RHTO_03895 | -
prephenate dehydratase | 0.00337187 prot_M7XJB2 + H+ + prephenate => carbon dioxide + H2O + keto-phenylpyruvate | cytoplasm | 4.2.1.51 | RHTO_03474 | -
3-deoxy-D-arabino-heptulosonate 7-phosphate synthetase | 0.0911293 prot_M7XJ78 + D-erythrose 4-phosphate + H2O + phosphoenolpyruvate => 7-phospho-2-dehydro-3-deoxy-D-arabino-heptonic acid + phosphate | cytoplasm | 2.5.1.54 | RHTO_03757 | -
aspartate transaminase | 0.0194971 prot_M7XQ01 [cytoplasm] + L-glutamate [mitochondrion] + oxaloacetate [mitochondrion] => 2-oxoglutarate [mitochondrion] + L-aspartate [mitochondrion] | several | 2.6.1.1 | RHTO_01027 | -
L-erythro-4-hydroxyglutamate:2-oxoglutarate aminotransferase | 0.0405685 prot_M7XQ01 [cytoplasm] + 2-oxoglutarate [mitochondrion] + erythro-4-hydroxy-L-glutamic acid [mitochondrion] => 4-hydroxy-2-oxoglutarate [mitochondrion] + L-glutamate [mitochondrion] | several | 2.6.1.1 | RHTO_01027 | -
aspartate transaminase | 0.0257474 prot_M7WZC3 [cytoplasm] + 2-oxoglutarate [peroxisome] + L-aspartate [peroxisome] => L-glutamate [peroxisome] + oxaloacetate [peroxisome] | several | 2.6.1.1 | RHTO_00425 | -
aspartate transaminase (reversible) | 0.0203673 prot_M7WZC3 [cytoplasm] + L-glutamate [peroxisome] + oxaloacetate [peroxisome] => 2-oxoglutarate [peroxisome] + L-aspartate [peroxisome] | several | 2.6.1.1 | RHTO_00425 | -
L-erythro-4-hydroxyglutamate:2-oxoglutarate aminotransferase | 0.0423792 prot_M7WZC3 [cytoplasm] + 2-oxoglutarate [peroxisome] + erythro-4-hydroxy-L-glutamic acid [peroxisome] => 4-hydroxy-2-oxoglutarate [peroxisome] + L-glutamate [peroxisome] | several | 2.6.1.1 | RHTO_00425 | -
tyrosine transaminase | 0.0203673 prot_M7WZC3 [cytoplasm] + 3-(4-hydroxyphenyl)pyruvate [peroxisome] + L-glutamate [peroxisome] => 2-oxoglutarate [peroxisome] + L-tyrosine [peroxisome] | several | 2.6.1.1 | RHTO_00425 | -

Genes: RHTO_07353, RHTO_02272, RHTO_03757, RHTO_01057, RHTO_07763, RHTO_02730, RHTO_02564, RHTO_00425, RHTO_01027, RHTO_03895, RHTO_05784, RHTO_06254, RHTO_00143, RHTO_07034, RHTO_03474, RHTO_05944, RHTO_04213, RHTO_04214